# De Novo Triacylglycerol Biosynthesis TG(16:1(9Z)/18:2(9Z,12Z)/20:1(11Z)) (SMP0015990, PW016865)

Organism: Homo sapiens
Category: Metabolic

## Description
A triglyceride (TG, triacylglycerol, TAG, or triacylglyceride) is an ester derived from glycerol and three fatty acids. Triglycerides are the main constituents of body fat in humans and other animals, as well as vegetable fat. They are also present in the blood to enable the bidirectional transference of adipose fat and blood glucose from the liver, and are a major component of human skin oils. (Wikipedia) De novo biosynthesis of triglycerides is also known as the phosphatidic acid pathway, and it is mainly associated with the liver and adipose tissue. All membrane-localized enzymes are coloured dark green in the image. First, dihydroxyacetone phosphate (or glycerone phosphate) from glycolysis is used by the cytosolic enzyme glycerol-3-phosphate dehydrogenase [NAD(+)] to synthesize sn-glycerol 3-phosphate. Second, the mitochondrial outer membrane enzyme glycerol-3-phosphate acyltransferase esterifies an acyl-group to the sn-1 position of sn-glycerol 3-phosphate to form 1-acyl-sn-glycerol 3-phosphate (lysophosphatidic acid or LPA). The next three steps are localized to the endoplasmic reticulum membrane. The enzyme 1-acyl-sn-glycerol-3-phosphate acyltransferase converts LPA into phosphatidic acid (1,2-diacyl-sn-glycerol 3-phosphate) by esterifying an acyl-group to the sn-2 position of the glycerol backbone. Next, magnesium-dependent phosphatidate phosphatase catalyzes the conversion of phosphatidic acid into diacylglycerol. Last, the enzyme diacylglycerol O-acyltransferase synthesizes triacylglycerol from diacylglycerol and a fatty acyl-CoA.

## Proteins
Glycerol-3-phosphate acyltransferase 1, mitochondrial (GPAM, Q9HCL2); Glycerol-3-phosphate dehydrogenase [NAD(+)], cytoplasmic (GPD1, P21695); 1-acyl-sn-glycerol-3-phosphate acyltransferase alpha (AGPAT1, Q99943); Diacylglycerol O-acyltransferase 1 (DGAT1, O75907); Phosphatidate phosphatase LPIN1 (LPIN1, Q14693)

## Metabolites
Coenzyme A; DG(16:1(9Z)/18:2(9Z,12Z)/0:0); Dihydroxyacetone phosphate; Glycerol 3-phosphate; Gondoyl-CoA; Hydrogen Ion; LPA(16:1(9Z)/0:0); Linoleoyl-CoA; NAD; NADH; PA(16:1(9Z)/18:2(9Z,12Z)); Palmitoleyl-CoA; Phosphate; TG(16:1(9Z)/18:2(9Z,12Z)/20:1(11Z))[iso6]; Water

## Reactions and transport
1. NADH + Dihydroxyacetone phosphate + Hydrogen Ion => NAD + Glycerol 3-phosphate; catalyst: Glycerol-3-phosphate dehydrogenase [NAD(+)], cytoplasmic (GPD1)
2. Palmitoleyl-CoA + Glycerol 3-phosphate => Coenzyme A + LPA(16:1(9Z)/0:0); catalyst: Glycerol-3-phosphate acyltransferase 1, mitochondrial (GPAM)
3. Linoleoyl-CoA + LPA(16:1(9Z)/0:0) => Coenzyme A + PA(16:1(9Z)/18:2(9Z,12Z)); catalyst: 1-acyl-sn-glycerol-3-phosphate acyltransferase alpha (AGPAT1)
4. PA(16:1(9Z)/18:2(9Z,12Z)) + Water => DG(16:1(9Z)/18:2(9Z,12Z)/0:0) + Phosphate; catalyst: Phosphatidate phosphatase LPIN1 (LPIN1)
5. Gondoyl-CoA + DG(16:1(9Z)/18:2(9Z,12Z)/0:0) => Coenzyme A + TG(16:1(9Z)/18:2(9Z,12Z)/20:1(11Z))[iso6]; catalyst: Diacylglycerol O-acyltransferase 1 (DGAT1)

## Linked pathways
Glycolysis via Dihydroxyacetone phosphate

## References
PMID 18238778, PMID 21873652, PMID 16214399, PMID 8944226, PMID 24549054, PMID 7772607, PMID 14702039, PMID 17974005